v4.1.2 (Halion1/dFBA-Y.lipo): Biosynthesis of antibiotics (part 2 of 3)
Organism: Yarrowia lipolytica
279 reactions and 200 genes.

93. glucose-6-phosphate isomerase (y000467), EC 5.3.1.9
   D-glucose 6-phosphate <-> D-fructose 6-phosphate  (cytoplasm)
   Genes: YALI0F07711g
   Evidence: PMID 8435847
   Note: Reaction included due to orthology and bidirectional BLAST with S. cerevisiae gene, added by getModelFromHomology

94. glutamine-fructose-6-phosphate transaminase (y000477), EC 2.6.1.16
   D-fructose 6-phosphate + L-glutamine -> alpha-D-glucosamine 6-phosphate + L-glutamate  (cytoplasm)
   Genes: YALI0B21428g
   Evidence: PMID 2656689
   Note: Reaction included due to orthology and bidirectional BLAST with S. cerevisiae gene, added by getModelFromHomology

95. phosphoglucosamine mutase (y000890), EC 5.4.2.3
   alpha-D-glucosamine 1-phosphate <-> alpha-D-glucosamine 6-phosphate  (cytoplasm)
   Genes: YALI0E29579g
   Evidence: PMID 8174553
   Note: Reaction included due to orthology and bidirectional BLAST with S. cerevisiae gene, added by getModelFromHomology

96. mannose-6-phosphate isomerase (y000723), EC 5.3.1.8
   D-mannose 6-phosphate <-> D-fructose 6-phosphate  (cytoplasm)
   Genes: YALI0B18348g
   Note: Reaction included due to orthology and bidirectional BLAST with S. cerevisiae gene, added by getModelFromHomology

97. phosphofructokinase (y000886), EC 2.7.1.11
   ATP + D-fructose 6-phosphate -> ADP + D-fructose 1,6-bisphosphate + H+  (cytoplasm)
   Genes: YALI0D16357g and YALI0D16357g
   Evidence: PMID 3007939
   Note: Reaction included due to bidirectional BLAST with S. cerevisiae gene, added by getModelFromHomology

98. fructose-bisphosphatase (y000449), EC 3.1.3.11
   D-fructose 1,6-bisphosphate + H2O -> D-fructose 6-phosphate + phosphate  (cytoplasm)
   Genes: YALI0A15972g
   Note: Reaction included due to orthology and bidirectional BLAST with S. cerevisiae gene, added by getModelFromHomology

99. glyceraldehyde-3-phosphate dehydrogenase (y000486), EC 1.2.1.12
   glyceraldehyde 3-phosphate + NAD + phosphate <-> 1,3-bisphospho-D-glycerate + H+ + NADH  (cytoplasm)
   Genes: YALI0C06369g
   Evidence: PMID 3905788
   Note: Reaction included due to orthology and bidirectional BLAST with S. cerevisiae gene, added by getModelFromHomology

100. diphosphoglyceromutase (y000356), EC 5.4.2.11
   1,3-bisphospho-D-glycerate <-> 2,3-bisphospho-D-glyceric acid + H+  (cytoplasm)
   Genes: YALI0B02728g
   Evidence: PMID 6313356
   Note: Reaction included due to orthology and bidirectional BLAST with S. cerevisiae gene, added by getModelFromHomology

101. phosphoglycerate kinase (y000892), EC 2.7.2.3
   1,3-bisphospho-D-glycerate + ADP <-> 3-phosphoglycerate + ATP  (cytoplasm)
   Genes: YALI0D12400g
   Evidence: PMID 6347186
   Note: Reaction included due to bidirectional BLAST with S. cerevisiae gene, added by getModelFromHomology

102. phosphoglycerate dehydrogenase (y000891), EC 1.1.1.399, 1.1.1.95
   3-phosphoglycerate + NAD -> 3-phospho-hydroxypyruvate + H+ + NADH  (cytoplasm)
   Genes: YALI0F09966g
   Evidence: PMID 12525494
   Note: Reaction included due to orthology and bidirectional BLAST with S. cerevisiae gene, added by getModelFromHomology

103. phosphoglycerate mutase (y000893), EC 5.4.2.11
   3-phosphoglycerate <-> 2-phospho-D-glyceric acid  (cytoplasm)
   Genes: YALI0B02728g
   Evidence: PMID 3033435
   Note: Reaction included due to orthology and bidirectional BLAST with S. cerevisiae gene, added by getModelFromHomology

104. enolase (y000366), EC 4.2.1.11
   2-phospho-D-glyceric acid <-> H2O + phosphoenolpyruvate  (cytoplasm)
   Genes: YALI0F16819g
   Evidence: PMID 7520111
   Note: Reaction included due to orthology and bidirectional BLAST with S. cerevisiae gene, added by getModelFromHomology

105. pyruvate kinase (y000962), EC 2.7.1.40
   ADP + H+ + phosphoenolpyruvate -> ATP + pyruvate  (cytoplasm)
   Genes: YALI0F09185g
   Evidence: PMID 6185493
   Note: Reaction included due to orthology and bidirectional BLAST with S. cerevisiae gene, added by getModelFromHomology

106. transketolase 1 (y001049), EC 2.2.1.1
   D-xylulose 5-phosphate + ribose-5-phosphate <-> glyceraldehyde 3-phosphate + sedoheptulose 7-phosphate  (cytoplasm)
   Genes: YALI0E06479g
   Evidence: PMID 8268320
   Note: Reaction included due to orthology and bidirectional BLAST with S. cerevisiae gene, added by getModelFromHomology

107. triose-phosphate isomerase (y001054), EC 5.3.1.1
   dihydroxyacetone phosphate <-> glyceraldehyde 3-phosphate  (cytoplasm)
   Genes: YALI0F05214g
   Evidence: PMID 6759603
   Note: Reaction included due to orthology and bidirectional BLAST with S. cerevisiae gene, added by getModelFromHomology

108. phosphofructokinase (s7p) (y000887), EC 2.7.1.11
   ATP + sedoheptulose 7-phosphate -> ADP + H+ + sedoheptulose 1,7-bisphosphate  (cytoplasm)
   Genes: YALI0D16357g and YALI0D16357g
   Note: Reaction included due to bidirectional BLAST with S. cerevisiae gene, added by getModelFromHomology

109. sedoheptulose bisphosphatase (y002126), EC 3.1.3.37
   sedoheptulose 1,7-bisphosphate -> phosphate + sedoheptulose 7-phosphate  (cytoplasm)
   Genes: YALI0D09229g
   Evidence: PMID 21663798, 22672422
   Note: Reaction included due to orthology and bidirectional BLAST with S. cerevisiae gene, added by getModelFromHomology

110. phosphoribosylpyrophosphate amidotransferase (y000915), EC 2.4.2.14
   H2O + L-glutamine + PRPP -> 5-phosphoribosylamine + diphosphate + L-glutamate  (cytoplasm)
   Genes: YALI0B15304g
   Note: Reaction included due to orthology and bidirectional BLAST with S. cerevisiae gene, added by getModelFromHomology

111. ribulose 5-phosphate 3-epimerase (y000984), EC 5.1.3.1
   D-ribulose 5-phosphate <-> D-xylulose 5-phosphate  (cytoplasm)
   Genes: YALI0C11880g
   Evidence: PMID 9032985
   Note: Reaction included due to orthology and bidirectional BLAST with S. cerevisiae gene, added by getModelFromHomology

112. S-adenosyl-methionine delta-24-sterol-c-methyltransferase (y000986), EC 2.1.1.41
   S-adenosyl-L-methionine + zymosterol -> fecosterol + H+ + S-adenosyl-L-homocysteine  (cytoplasm)
   Genes: YALI0F08701g
   Note: Reaction included due to orthology and bidirectional BLAST with S. cerevisiae gene, added by getModelFromHomology

113. C-8 sterol isomerase (y000243), EC 5.-.-.-
   fecosterol -> episterol  (cytoplasm)
   Genes: YALI0B17204g or YALI0E32065g
   Note: Reaction included due to orthology and bidirectional BLAST with S. cerevisiae gene, added by getModelFromHomology

114. C-5 sterol desaturase (y000242), EC 1.14.19.20
   episterol + H+ + NADPH + oxygen -> ergosta-5,7,24(28)-trien-3beta-ol + 2 H2O + NADP(+)  (cytoplasm)
   Genes: YALI0D20878g
   Note: Reaction included due to orthology and bidirectional BLAST with S. cerevisiae gene, added by getModelFromHomology

115. C-22 sterol desaturase (NADP) (y000233), EC 1.14.19.41
   ergosta-5,7,24(28)-trien-3beta-ol + H+ + NADPH + oxygen -> ergosta-5,7,22,24(28)-tetraen-3beta-ol + 2 H2O + NADP(+)  (cytoplasm)
   Genes: YALI0A18062g
   Note: Reaction included due to orthology and bidirectional BLAST with S. cerevisiae gene, added by getModelFromHomology

116. isopentenyl-diphosphate D-isomerase (y000667), EC 5.3.3.2
   isopentenyl diphosphate <-> prenyl diphosphate  (cytoplasm)
   Genes: YALI0F04015g
   Note: Reaction included due to orthology and bidirectional BLAST with S. cerevisiae gene, added by getModelFromHomology

117. mevalonate kinase (ctp) (y000736), EC 2.7.1.36
   (R)-mevalonate + CTP -> (R)-5-phosphomevalonic acid + CDP + H+  (cytoplasm)
   Genes: YALI0B16038g
   Note: Reaction included due to orthology with S. cerevisiae gene, added by getModelFromHomology

118. nucleoside diphosphate kinase (y000795), EC 2.7.4.6
   ATP + CDP -> ADP + CTP  (cytoplasm)
   Genes: YALI0F09229g
   Note: Reaction included due to orthology with S. cerevisiae gene, added by getModelFromHomology

119. mevalonate kinase (gtp) (y000737), EC 2.7.1.36
   (R)-mevalonate + GTP -> (R)-5-phosphomevalonic acid + GDP + H+  (cytoplasm)
   Genes: YALI0B16038g
   Note: Reaction included due to orthology with S. cerevisiae gene, added by getModelFromHomology

120. mevalonate kinase (UTP) (y000738), EC 2.7.1.36
   (R)-mevalonate + UTP -> (R)-5-phosphomevalonic acid + H+ + UDP  (cytoplasm)
   Genes: YALI0B16038g
   Note: Reaction included due to orthology with S. cerevisiae gene, added by getModelFromHomology

121. homoserine O-trans-acetylase (y000549), EC 2.3.1.31
   acetyl-CoA + L-homoserine -> CoA + O-acetyl-L-homoserine  (cytoplasm)
   Genes: YALI0E00836g
   Evidence: PMID 16232856
   Note: Reaction included due to orthology and bidirectional BLAST with S. cerevisiae gene, added by getModelFromHomology

122. O-acetylhomoserine (thiol)-lyase (y000812), EC 2.5.1.47, 2.5.1.49
   methanethiol + O-acetyl-L-homoserine -> acetate + H+ + L-methionine  (cytoplasm)
   Genes: YALI0D25168g
   Evidence: PMID 15042590
   Note: Reaction included due to orthology and bidirectional BLAST with S. cerevisiae gene, added by getModelFromHomology

123. O-acetylhomoserine (thiol)-lyase (y000813), EC 2.5.1.47, 2.5.1.49
   hydrogen sulfide + O-acetyl-L-homoserine -> acetate + H+ + L-homocysteine  (cytoplasm)
   Genes: YALI0D25168g
   Evidence: PMID 15042590
   Note: Reaction included due to orthology and bidirectional BLAST with S. cerevisiae gene, added by getModelFromHomology

124. malate dehydrogenase, cytoplasmic (y000714), EC 1.1.1.37
   (S)-malate + NAD <-> H+ + NADH + oxaloacetate  (cytoplasm)
   Genes: YALI0E14190g
   Evidence: PMID 11914276
   Note: Reaction included due to bidirectional BLAST with S. cerevisiae gene, added by getModelFromHomology

125. phosphoenolpyruvate carboxykinase (y000884), EC 4.1.1.49
   ATP + oxaloacetate -> ADP + CO2 + phosphoenolpyruvate  (cytoplasm)
   Genes: YALI0C16995g
   Note: Reaction included due to orthology and bidirectional BLAST with S. cerevisiae gene, added by getModelFromHomology

126. L-aminoadipate-semialdehyde dehydrogenase (NADPH) (y000678), EC 1.2.1.31, 1.2.1.95, 2.7.8.7
   ATP + H+ + L-2-aminoadipate + NADPH -> AMP + diphosphate + L-allysine + NADP(+)  (cytoplasm)
   Genes: YALI0E06457g and YALI0E09306g
   Evidence: PMID 3928261
   Note: Reaction included due to orthology with S. cerevisiae gene, added by getModelFromHomology

127. 2-oxo-4-methyl-3-carboxypentanoate decarboxylation (y000030), EC 2.6.1.42
   (2S)-2-isopropyl-3-oxosuccinate + H+ -> 4-methyl-2-oxopentanoate + CO2  (mitochondrion)
   Genes: YALI0D01265g
   Note: Reaction included due to orthology and bidirectional BLAST with S. cerevisiae gene, added by getModelFromHomology

128. leucine transaminase (y000700), EC 2.6.1.42
   2-oxoglutarate + L-leucine <-> 4-methyl-2-oxopentanoate + L-glutamate  (mitochondrion)
   Genes: YALI0D01265g
   Evidence: PMID 8798704
   Note: Reaction included due to orthology and bidirectional BLAST with S. cerevisiae gene, added by getModelFromHomology

129. acteylornithine transaminase (y000118), EC 2.6.1.11
   2-acetamido-5-oxopentanoate + L-glutamate -> 2-oxoglutarate + N(2)-acetyl-L-ornithine  (mitochondrion)
   Genes: YALI0D22847g
   Note: Reaction included due to orthology and bidirectional BLAST with S. cerevisiae gene, added by getModelFromHomology

130. isoleucine transaminase (y000664), EC 2.6.1.42
   2-oxoglutarate + L-isoleucine <-> (S)-3-methyl-2-oxopentanoate + L-glutamate  (mitochondrion)
   Genes: YALI0D01265g
   Evidence: PMID 8798704
   Note: Reaction included due to orthology and bidirectional BLAST with S. cerevisiae gene, added by getModelFromHomology

131. aspartate transaminase (y000217), EC 2.6.1.1
   L-glutamate + oxaloacetate -> 2-oxoglutarate + L-aspartate  (mitochondrion)
   Genes: YALI0B02178g or YALI0F29337g
   Evidence: PMID 1482685
   Note: Reaction included due to orthology with S. cerevisiae gene

132. L-erythro-4-hydroxyglutamate:2-oxoglutarate aminotransferase (y000682), EC 2.6.1.1
   2-oxoglutarate + erythro-4-hydroxy-L-glutamic acid -> L-glutamate + 4-hydroxy-2-oxoglutarate  (mitochondrion)
   Genes: YALI0B02178g or YALI0F29337g
   Note: Reaction included due to orthology with S. cerevisiae gene

133. N-acteylglutamate synthase (y000761), EC 2.3.1.1, 2.3.1.35
   acetyl-CoA + L-glutamate -> CoA + H+ + N-acetyl-L-glutamate  (mitochondrion)
   Genes: YALI0E13057g
   Note: Reaction included due to bidirectional BLAST with S. cerevisiae gene, added by getModelFromHomology

134. acetylglutamate kinase (y000115), EC 1.2.1.38, 2.7.2.8
   ATP + N-acetyl-L-glutamate -> ADP + N-acetyl-L-gamma-glutamyl phosphate  (mitochondrion)
   Genes: YALI0B17666g
   Note: Reaction included due to orthology and bidirectional BLAST with S. cerevisiae gene, added by getModelFromHomology

135. N-acetyl-g-glutamyl-phosphate reductase (y000759), EC 1.2.1.38, 2.7.2.8
   H+ + N-acetyl-L-gamma-glutamyl phosphate + NADPH -> 2-acetamido-5-oxopentanoate + NADP(+) + phosphate  (mitochondrion)
   Genes: YALI0B17666g
   Note: Reaction included due to orthology and bidirectional BLAST with S. cerevisiae gene, added by getModelFromHomology

136. aldehyde dehydrogenase (acetylaldehyde, NADP) (y000175), EC 1.2.1.5
   acetaldehyde + H2O + NADP(+) -> acetate + 2 H+ + NADPH  (mitochondrion)
   Genes: YALI0C03025g or YALI0D07942g or YALI0E00264g or YALI0F04444g
   Evidence: PMID 15256563
   Note: Reaction included due to orthology with S. cerevisiae gene, added by getModelFromHomology

137. acetyl-CoA synthetase (y000113), EC 6.2.1.1
   acetate + ATP + CoA -> acetyl-CoA + AMP + diphosphate  (mitochondrion)
   Genes: YALI0F05962g
   Note: Reaction included due to bidirectional BLAST with S. cerevisiae gene, added by getModelFromHomology

138. acetyl-CoA C-acetyltransferase (y000104), EC 2.3.1.9
   2 acetyl-CoA -> acetoacetyl-CoA + CoA  (mitochondrion)
   Genes: YALI0B08536g or YALI0E11099g

139. hydroxymethylglutaryl CoA synthase (y000560), EC 2.3.3.10
   acetoacetyl-CoA + acetyl-CoA + H2O -> 3-hydroxy-3-methylglutaryl-CoA + CoA + H+  (mitochondrion)
   Genes: YALI0F30481g
   Note: Reaction included due to orthology and bidirectional BLAST with S. cerevisiae gene, added by getModelFromHomology

140. citrate synthase (y000300), EC 2.3.3.1
   acetyl-CoA + H2O + oxaloacetate -> citrate + CoA + H+  (mitochondrion)
   Genes: YALI0E00638g or YALI0E02684g
   Evidence: PMID 9140965
   Note: Reaction included due to orthology and bidirectional BLAST with S. cerevisiae gene, added by getModelFromHomology

141. citrate to cis-aconitate(3-) (y000302), EC 4.2.1.3
   citrate <-> cis-aconitate + H2O  (mitochondrion)
   Genes: YALI0D09361g or YALI0E14949g
   Evidence: PMID 21623372

142. cis-aconitate(3-) to isocitrate (y000280), EC 4.2.1.3
   cis-aconitate + H2O <-> isocitrate  (mitochondrion)
   Genes: YALI0D09361g or YALI0E14949g
   Evidence: PMID 21623372

143. isocitrate dehydrogenase (NAD+) (y000658), EC 1.1.1.41
   isocitrate + NAD -> 2-oxoglutarate + CO2 + NADH  (mitochondrion)
   Genes: YALI0D06303g or (YALI0E05137g and YALI0D06303g) or YALI0E05137g
   Evidence: PMID 1644826

144. oxoglutarate dehydrogenase (lipoamide) (y000832), EC 1.2.4.2, 1.8.1.4, 2.3.1.61
   2-oxoglutarate + H+ + lipoamide -> CO2 + S(8)-succinyldihydrolipoamide  (mitochondrion)
   Genes: YALI0E16929g and YALI0D20768g and YALI0E33517g
   Evidence: PMID 10224250
   Note: Reaction included due to bidirectional BLAST with S. cerevisiae gene, added by getModelFromHomology

145. oxoglutarate dehydrogenase (dihydrolipoamide S-succinyltransferase) (y000831), EC 1.2.4.2, 1.8.1.4, 2.3.1.61
   CoA + S(8)-succinyldihydrolipoamide -> dihydrolipoamide + succinyl-CoA  (mitochondrion)
   Genes: YALI0E16929g and YALI0D20768g and YALI0E33517g
   Evidence: PMID 2178788
   Note: Reaction included due to bidirectional BLAST with S. cerevisiae gene, added by getModelFromHomology

146. glycine-cleavage complex (lipoamide) (y000505), EC 1.2.4.2, 1.4.4.2, 1.8.1.4, 2.1.2.10, 2.3.1.61
   dihydrolipoamide + NAD -> H+ + lipoamide + NADH  (mitochondrion)
   Genes: YALI0E00242g and YALI0F02849g and YALI0D20768g and YALI0A09856g
   Note: Reaction included due to orthology and bidirectional BLAST with S. cerevisiae gene, added by getModelFromHomology, manual curated grRules

147. glycine-cleavage complex (lipoamide) (y000504), EC 1.4.4.2, 1.8.1.4, 2.1.2.10
   H+ + L-glycine + lipoamide -> CO2 + S(8)-aminomethyldihydrolipoamide  (mitochondrion)
   Genes: YALI0E00242g and YALI0F02849g and YALI0D20768g and YALI0A09856g
   Note: Reaction included due to orthology and bidirectional BLAST with S. cerevisiae gene, added by getModelFromHomology, manual curated grRules

148. glycine-cleavage system (lipoamide) (y000509), EC 1.4.4.2, 1.8.1.4, 2.1.2.10
   S(8)-aminomethyldihydrolipoamide + THF -> 5,10-methylenetetrahydrofolate + ammonium + dihydrolipoamide  (mitochondrion)
   Genes: YALI0E00242g and YALI0F02849g and YALI0D20768g and YALI0A09856g
   Note: Reaction included due to orthology and bidirectional BLAST with S. cerevisiae gene, added by getModelFromHomology, manual curated grRules

149. glycine hydroxymethyltransferase (y000503), EC 2.1.2.1
   L-serine + THF <-> 5,10-methylenetetrahydrofolate + H2O + L-glycine  (mitochondrion)
   Genes: YALI0D22484g or YALI0E16346g
   Evidence: PMID 22672422, 8852837

150. glycine cleavage system (y000501), EC 1.4.4.2, 1.8.1.4, 2.1.2.10
   L-glycine + NAD + THF -> 5,10-methylenetetrahydrofolate + ammonium + CO2 + NADH  (mitochondrion)
   Genes: YALI0E00242g and YALI0F02849g and YALI0D20768g and YALI0A09856g
   Note: Reaction included due to orthology and bidirectional BLAST with S. cerevisiae gene, added by getModelFromHomology, manual curated grRules

151. glycine-cleavage complex (lipoylprotein) (y000506), EC 1.4.4.2, 1.8.1.4, 2.1.2.10
   H+ + L-glycine + lipoylprotein -> CO2 + S(8)-aminomethyldihydrolipoylprotein  (mitochondrion)
   Genes: YALI0E00242g and YALI0F02849g and YALI0D20768g and YALI0A09856g
   Note: Reaction included due to orthology and bidirectional BLAST with S. cerevisiae gene, added by getModelFromHomology, manual curated grRules

152. glycine-cleavage complex (lipoylprotein) (y000507), EC 1.4.4.2, 1.8.1.4, 2.1.2.10
   S(8)-aminomethyldihydrolipoylprotein + THF -> 5,10-methylenetetrahydrofolate + ammonium + dihydrolipoylprotein  (mitochondrion)
   Genes: YALI0E00242g and YALI0F02849g and YALI0D20768g and YALI0A09856g
   Note: Reaction included due to orthology and bidirectional BLAST with S. cerevisiae gene, added by getModelFromHomology, manual curated grRules

153. glycine-cleavage complex (lipoylprotein) (y000508), EC 1.4.4.2, 1.8.1.4, 2.1.2.10
   dihydrolipoylprotein + NAD -> H+ + lipoylprotein + NADH  (mitochondrion)
   Genes: YALI0E00242g and YALI0F02849g and YALI0D20768g and YALI0A09856g
   Note: Reaction included due to orthology and bidirectional BLAST with S. cerevisiae gene, added by getModelFromHomology, manual curated grRules

154. succinate-CoA ligase (ADP-forming) (y001022), EC 6.2.1.5
   ADP + phosphate + succinyl-CoA -> ATP + CoA + succinate  (mitochondrion)
   Genes: YALI0D04741g and YALI0E24013g
   Evidence: PMID 9874242
   Note: Reaction included due to orthology and bidirectional BLAST with S. cerevisiae gene, added by getModelFromHomology

155. succinate dehydrogenase (ubiquinone-6) (y001021), EC 1.3.5.1
   succinate + ubiquinone-6 <-> fumarate + ubiquinol-6  (mitochondrion)
   Genes: YALI0A14784g and YALI0D11374g and YALI0E29667g and YALI0D23397g
   Evidence: PMID 9929002
   Note: Reaction included due to orthology and bidirectional BLAST with S. cerevisiae gene, added by getModelFromHomology, manual curated grRules

156. fumarase (y000451), EC 4.2.1.2
   fumarate + H2O <-> (S)-malate  (mitochondrion)
   Genes: YALI0C06776g
   Evidence: PMID 9627400
   Note: Reaction included due to orthology and bidirectional BLAST with S. cerevisiae gene, added by getModelFromHomology

157. malate dehydrogenase (y000713), EC 1.1.1.37
   (S)-malate + NAD <-> H+ + NADH + oxaloacetate  (mitochondrion)
   Genes: YALI0D16753g or YALI0E14190g
   Evidence: PMID 9175438

158. 2-methylcitrate synthase (y000028), EC 2.3.3.1
   H2O + oxaloacetate + propionyl-CoA -> 2-methylcitrate + CoA + H+  (mitochondrion)
   Genes: YALI0E00638g or YALI0E02684g
   Evidence: PMID 16332871

159. valine transaminase, mitochondiral (y001088), EC 2.6.1.42
   2-oxoglutarate + L-valine <-> 3-methyl-2-oxobutanoate + L-glutamate  (mitochondrion)
   Genes: YALI0D01265g
   Evidence: PMID 9748245
   Note: Reaction included due to orthology and bidirectional BLAST with S. cerevisiae gene, added by getModelFromHomology

160. ornithine transacetylase (y000818), EC 2.3.1.1, 2.3.1.35
   L-glutamate + N(2)-acetyl-L-ornithine -> N-acetyl-L-glutamate + ornithine  (mitochondrion)
   Genes: YALI0E13057g
   Note: Reaction included due to bidirectional BLAST with S. cerevisiae gene, added by getModelFromHomology

161. homocitrate synthase (y001838), EC 2.3.3.14
   2-oxoglutarate + acetyl-CoA + H2O -> CoA + H+ + homocitrate  (mitochondrion)
   Genes: YALI0F31075g
   Note: Reaction included due to orthology and bidirectional BLAST with S. cerevisiae gene, added by getModelFromHomology

162. 2-methylcitrate dehydratase (y000027), EC 4.2.1.36
   homocitrate <-> but-1-ene-1,2,4-tricarboxylic acid + H2O  (mitochondrion)
   Genes: YALI0E02728g
   Evidence: PMID 5908136
   Note: Reaction included due to orthology and bidirectional BLAST with S. cerevisiae gene, added by getModelFromHomology

163. homoacontinate hydratase (y000542), EC 4.2.1.36
   but-1-ene-1,2,4-tricarboxylic acid + H2O <-> homoisocitrate  (mitochondrion)
   Genes: YALI0E02728g
   Evidence: PMID 2507177
   Note: Reaction included due to orthology and bidirectional BLAST with S. cerevisiae gene, added by getModelFromHomology

164. homoisocitrate dehydrogenase (y000545), EC 1.1.1.87
   homoisocitrate + NAD -> 2-oxoadipic acid + CO2 + H+ + NADH  (mitochondrion)
   Genes: YALI0D10593g
   Evidence: PMID 10714900
   Note: Reaction included due to orthology and bidirectional BLAST with S. cerevisiae gene, added by getModelFromHomology

165. isocitrate dehydrogenase (y002131), EC 1.1.1.42
   isocitrate + NADP(+) -> 2-oxoglutarate + CO2 + NADPH  (mitochondrion)
   Genes: YALI0F04095g
   Evidence: PMID 1989987, 8099357
   Note: Reaction included due to bidirectional BLAST with S. cerevisiae gene, added by getModelFromHomology

166. aldehyde dehydrogenase (indole-3-acetaldehyde, NADP) (y000178), EC 1.2.1.5
   H2O + indol-3-ylacetaldehyde + NADP(+) -> 2 H+ + indole-3-acetate + NADPH  (mitochondrion)
   Genes: YALI0C03025g or YALI0D07942g or YALI0E00264g or YALI0F04444g
   Evidence: PMID 9675847
   Note: Reaction included due to orthology with S. cerevisiae gene, added by getModelFromHomology

167. 3',5'-bisphosphate nucleotidase (y000032), EC 3.1.3.7
   adenosine 3',5'-bismonophosphate + H2O -> AMP + phosphate  (cytoplasm)
   Genes: YALI0F27665g
   Evidence: PMID 7809627
   Note: Reaction included due to orthology and bidirectional BLAST with S. cerevisiae gene, added by getModelFromHomology

168. acetolactate synthase (y000097), EC 2.2.1.6
   H+ + 2 pyruvate -> 2-acetyllactic acid + CO2  (mitochondrion)
   Genes: YALI0C00253g or (YALI0C09636g and YALI0C00253g)
   Evidence: PMID 8972574
   Note: Reaction included due to orthology and bidirectional BLAST with S. cerevisiae gene, added by getModelFromHomology, manual curated grRules

169. acetohydroxy acid isomeroreductase (y000096), EC 1.1.1.86
   2-acetyllactic acid + H+ + NADPH -> (R)-2,3-dihydroxy-3-methylbutanoate + NADP(+)  (mitochondrion)
   Genes: YALI0D03135g
   Evidence: PMID 8972574
   Note: Reaction included due to orthology and bidirectional BLAST with S. cerevisiae gene, added by getModelFromHomology

170. dihydroxy-acid dehydratase (2,3-dihydroxy-3-methylbutanoate) (y000352), EC 4.2.1.9
   (R)-2,3-dihydroxy-3-methylbutanoate -> 3-methyl-2-oxobutanoate + H2O  (mitochondrion)
   Genes: YALI0C23408g
   Evidence: PMID 14576278
   Note: Reaction included due to orthology and bidirectional BLAST with S. cerevisiae gene, added by getModelFromHomology

171. acetyl-CoA C-acyltransferase (palmitoyl-CoA) (y000100), EC 2.3.1.16
   3-oxooctadecanoyl-CoA + CoA -> acetyl-CoA + palmitoyl-CoA  (peroxisome)
   Genes: YALI0E18568g
   Note: Reaction included due to orthology and bidirectional BLAST with S. cerevisiae gene, added by getModelFromHomology

172. citrate synthase, peroxisomal (y000301), EC 2.3.3.16
   acetyl-CoA + H2O + oxaloacetate -> CoA + H+ + citrate  (peroxisome)
   Genes: YALI0E00638g or YALI0E02684g
   Evidence: PMID 10587442
   Note: Reaction included due to bidirectional BLAST with S. cerevisiae gene, added by getModelFromHomology

173. acetyl-CoA C-acyltransferase (tetracosanoyl-CoA) (y000101), EC 2.3.1.16
   3-oxohexacosanoyl-CoA + CoA -> acetyl-CoA + tetracosanoyl-CoA  (peroxisome)
   Genes: YALI0E18568g
   Note: Reaction included due to orthology and bidirectional BLAST with S. cerevisiae gene, added by getModelFromHomology

174. acetyl-CoA C-acyltransferase (myristoyl-CoA) (y000102), EC 2.3.1.16
   3-oxopalmitoyl-CoA + CoA -> acetyl-CoA + myristoyl-CoA  (peroxisome)
   Genes: YALI0E18568g
   Note: Reaction included due to orthology and bidirectional BLAST with S. cerevisiae gene, added by getModelFromHomology

175. acetyl-CoA C-acyltransferase (lauroyl-CoA) (y000105), EC 2.3.1.16
   3-oxotetradecanoyl-CoA + CoA -> acetyl-CoA + lauroyl-CoA  (peroxisome)
   Genes: YALI0E18568g
   Note: Reaction included due to orthology and bidirectional BLAST with S. cerevisiae gene, added by getModelFromHomology

176. acetyl-CoA C-acyltransferase (octanoyl-CoA) (y000106), EC 2.3.1.16
   3-oxodecanoyl-CoA + CoA -> acetyl-CoA + octanoyl-CoA  (peroxisome)
   Genes: YALI0E18568g
   Note: Reaction included due to orthology and bidirectional BLAST with S. cerevisiae gene, added by getModelFromHomology

177. acetyl-CoA C-acyltransferase (decanoyl-CoA) (y000107), EC 2.3.1.16
   3-oxolauroyl-CoA + CoA -> acetyl-CoA + decanoyl-CoA  (peroxisome)
   Genes: YALI0E18568g
   Note: Reaction included due to orthology and bidirectional BLAST with S. cerevisiae gene, added by getModelFromHomology

178. acetyl-CoA synthetase nuclear (y000114), EC 6.2.1.1
   ATP + CoA + acetate -> acetyl-CoA + AMP + diphosphate  (nucleus)
   Genes: YALI0F05962g
   Evidence: PMID 16857587
   Note: Reaction included due to bidirectional BLAST with S. cerevisiae gene, added by getModelFromHomology

179. homocitrate synthase (y000543), EC 2.3.3.14
   2-oxoglutarate + acetyl-CoA + H2O -> CoA + H+ + homocitrate  (nucleus)
   Genes: YALI0F31075g
   Note: Reaction included due to orthology and bidirectional BLAST with S. cerevisiae gene, added by getModelFromHomology

180. adenosine monophosphate deaminase (y000143), EC 3.5.4.6
   AMP + H+ + H2O -> ammonium + IMP  (cytoplasm)
   Genes: YALI0E11495g
   Note: Reaction included due to orthology and bidirectional BLAST with S. cerevisiae gene, added by getModelFromHomology

181. adenylate kinase (y000148), EC 2.7.4.3
   AMP + ATP -> 2 ADP  (cytoplasm)
   Genes: YALI0B00704g
   Note: Reaction included due to bidirectional BLAST with S. cerevisiae gene, added by getModelFromHomology

182. adenylate kinase (y000149), EC 2.7.4.10
   AMP + ATP -> 2 ADP  (mitochondrion)
   Genes: YALI0F26521g
   Note: Reaction included due to orthology and bidirectional BLAST with S. cerevisiae gene, added by getModelFromHomology

183. adenylate kinase (GTP) (y000150), EC 2.7.4.10
   AMP + GTP <-> ADP + GDP  (mitochondrion)
   Genes: YALI0F26521g
   Note: Reaction included due to orthology and bidirectional BLAST with S. cerevisiae gene, added by getModelFromHomology

184. adenylosuccinate lyase (y000152), EC 4.3.2.2
   adenylo-succinate <-> AMP + fumarate  (cytoplasm)
   Genes: YALI0B17402g
   Note: Reaction included due to orthology and bidirectional BLAST with S. cerevisiae gene, added by getModelFromHomology

185. argininosuccinate lyase (y000207), EC 4.3.2.1
   (N(omega)-L-arginino)succinic acid <-> fumarate + L-arginine  (cytoplasm)
   Genes: YALI0D26367g
   Note: Reaction included due to orthology and bidirectional BLAST with S. cerevisiae gene, added by getModelFromHomology

186. fumarase, cytoplasmic (y000452), EC 4.2.1.2
   fumarate + H2O <-> (S)-malate  (cytoplasm)
   Genes: YALI0C06776g
   Evidence: PMID 11585823, 20231875
   Note: Reaction included due to orthology and bidirectional BLAST with S. cerevisiae gene, added by getModelFromHomology